Alanine, aspartate and glutamate metabolism in Aeromonas salmonicida (strain A449)
Subsystem of Path2Models BMID000000140875, a genome-scale metabolic model of Aeromonas salmonicida (strain A449). It holds 31 reactions and 33 genes.
The model assigns no subsystems; reactions are grouped by the KEGG pathway of their KEGG reaction, so a group may be only a fragment of its pathway. Arrows are two-way because the pipeline did not curate directions.

- H2O + L-glutamine zwitterion + 5-phosphoribosyl diphosphate <-> diphosphate(3-) + 5-phosphonato-D-ribosylaminium(1-) + L-glutamate in the intracellular. 5-phosphoribosylamine:diphosphate phospho-alpha-D-ribosyltransferase (glutamate-amidating) (EC 2.4.2.14), encoded by ASA_2433.
- H2O + 2 ATP + L-glutamine zwitterion + bicarbonate <-> 2 H(+) + carbamoyl phosphate(2-) + 2 ADP + L-glutamate + phosphate in the intracellular. hydrogen-carbonate:L-glutamine amido-ligase (ADP-forming, carbamate-phosphorylating) (EC 6.3.5.5), encoded by ASA_1648 or ASA_1649.
- H(+) + N-carbamoyl-L-aspartate(2-) + phosphate <-> carbamoyl phosphate(2-) + L-aspartate(1-) in the intracellular. carbamoyl-phosphate:L-aspartate carbamoyltransferase (EC 2.1.3.2), encoded by ASA_0227 or ASA_0228.
- H(+) + IMP(2-) + L-aspartate(1-) + GTP <-> 2 H(+) + GDP(2-) + N(6)-(1,2-dicarboxylatoethyl)-AMP(4-) + phosphate in the intracellular. IMP:L-aspartate ligase (GDP-forming) (EC 6.3.4.4), encoded by ASA_3120.
- AMP + fumarate(2-) <-> N(6)-(1,2-dicarboxylatoethyl)-AMP(4-) in the intracellular. N6-(1,2-dicarboxyethyl)AMP AMP-lyase (fumarate-forming) (EC 4.3.2.2), encoded by ASA_1389.
- H(+) + diphosphate(3-) + AMP + L-asparagine zwitterion <-> NH4(+) + ATP + L-aspartate(1-) in the intracellular. L-aspartate:ammonia ligase (AMP-forming) (EC 6.3.1.1, 6.3.5.4), encoded by ASA_0247 or ASA_0472 or ASA_0944 or ASA_2510.
- H2O + ATP + L-glutamine zwitterion + L-aspartate(1-) <-> H(+) + diphosphate(3-) + AMP + L-asparagine zwitterion + L-glutamate in the intracellular. L-aspartate:L-glutamine amido-ligase (AMP-forming) (EC 6.3.5.4), encoded by ASA_2510 or ASA_0247 or ASA_0472 or ASA_0944 or ASA_1666 or ASA_1667.
- NH4(+) + L-aspartate(1-) <-> L-asparagine zwitterion + H2O in the intracellular. L-Asparagine amidohydrolase (EC 3.5.1.1, 3.5.1.38, 3.5.5.4), encoded by ASA_0472 or ASA_0944 or ASA_0247 or ASA_2510.
- oxaloacetate + L-glutamate <-> 2-oxoglutarate + L-aspartate(1-) in the intracellular. L-Aspartate:2-oxoglutarate aminotransferase (EC 2.6.1.1), encoded by ASA_1546 or ASA_1684.
- pyruvate + L-glutamate <-> 2-oxoglutarate + L-alanine zwitterion in the intracellular. L-Alanine:2-oxoglutarate aminotransferase (EC 2.6.1.2), encoded by ASA_1684 or ASA_4150 or ASA_1546.
- H(+) + 2-oxoglutarate + L-glutamine zwitterion + NADPH <-> NADP(+) + 2 L-glutamate in the intracellular. L-Glutamate:NADP+ oxidoreductase (transaminating) (EC 1.4.1.13), encoded by ASA_1666 or ASA_1667 or ASA_1546 or ASA_1992 or ASA_2731 or ASA_2510.
- H(+) + NADH(2-) + 2-oxoglutarate + L-glutamine zwitterion <-> NAD(+) + 2 L-glutamate in the intracellular. L-glutamate:NAD+ oxidoreductase (transaminating) (EC 1.4.1.14), encoded by ASA_1666 or ASA_1667 or ASA_1546 or ASA_1992 or ASA_2731 or ASA_2510.
- H2O + NAD(+) + L-glutamate <-> H(+) + NADH(2-) + NH4(+) + 2-oxoglutarate in the intracellular. L-glutamate:NAD+ oxidoreductase (deaminating) (EC 1.4.1.2, 1.4.1.3, 1.4.1.4), encoded by ASA_1992 or ASA_2731 or ASA_1546 or ASA_1666 or ASA_1667.
- H2O + NADP(+) + L-glutamate <-> H(+) + NH4(+) + 2-oxoglutarate + NADPH in the intracellular. L-Glutamate:NADP+ oxidoreductase (deaminating) (EC 1.4.1.13, 1.4.1.2, 1.4.1.3, 1.4.1.4), encoded by ASA_2731 or ASA_1546 or ASA_1666 or ASA_1667 or ASA_1992.
- 4-oxobutanoate + L-glutamate <-> 4-aminobutanoate + 2-oxoglutarate in the intracellular. 4-aminobutanoate:2-oxoglutarate aminotransferase (EC 2.6.1.19), encoded by ASA_3021.
- H(+) + L-glutamate <-> CO(2) + 4-aminobutanoate in the intracellular. L-glutamate 1-carboxy-lyase (4-aminobutanoate-forming) (EC 4.1.1.15, 4.1.1.19), encoded by ASA_0823.
- 4-oxobutanoate + L-alanine zwitterion <-> 4-aminobutanoate + pyruvate in the intracellular. 4-aminobutyrate transaminase (pyruvate dependent) (EC 2.6.1.-, 2.6.1.96), encoded by ASA_3021.
- H2O + L-alanine zwitterion + NAD(+) <-> H(+) + NADH(2-) + NH4(+) + pyruvate in the intracellular. L-Alanine:NAD+ oxidoreductase (deaminating) (EC 1.4.1.1), encoded by ASA_4150 or ASA_1684.
- 2 H2O + (S)-1-pyrroline-5-carboxylate + NAD(+) <-> H(+) + NADH(2-) + L-glutamate in the intracellular. (S)-1-pyrroline-5-carboxylate:NAD+ oxidoreductase (EC 1.5.1.-, 1.5.1.12), encoded by ASA_0767.
- H(+) + L-glutamine zwitterion + ADP + phosphate <-> NH4(+) + ATP + L-glutamate in the intracellular. L-Glutamate:ammonia ligase (ADP-forming) (EC 6.3.1.2), encoded by ASA_0172 or ASA_4120 or ASA_0837.
- H2O + L-glutamine zwitterion <-> NH4(+) + L-glutamate in the intracellular. L-Glutamine amidohydrolase (EC 1.4.1.13, 1.4.7.1, 3.5.1.2, 3.5.1.38, 4.3.3.6, 6.3.5.4, 6.3.5.5), encoded by ASA_0837 or ASA_0172 or ASA_4120.
- 2 H2O + (S)-1-pyrroline-5-carboxylate + NADP(+) <-> H(+) + NADPH + L-glutamate in the intracellular. (S)-1-pyrroline-5-carboxylate:NADP+ oxidoreductase (EC 1.5.1.12), encoded by ASA_0767.
- L-glutamine zwitterion + beta-D-fructofuranose 6-phosphate(2-) <-> 2-ammonio-2-deoxy-D-glucopyranose 6-phosphate(1-) + L-glutamate in the intracellular. L-glutamine:D-fructose-6-phosphate isomerase (deaminating) (EC 2.6.1.16), encoded by ASA_4342 or ASA_1963 or ASA_2828.
- H2O + dioxygen + L-aspartate(1-) <-> NH4(+) + hydrogen peroxide + oxaloacetate in the intracellular. L-Aspartic acid:oxygen oxidoreductase (deaminating) (EC 1.4.3.15, 1.4.3.16, 1.4.3.2), encoded by ASA_3493.
- NH4(+) + fumarate(2-) <-> L-aspartate(1-) in the intracellular. L-Aspartate ammonia-lyase (EC 3.5.1.38, 4.3.1.1), encoded by ASA_3435.
- D-aspartate(1-) <-> L-aspartate(1-) in the intracellular. aspartate racemase (EC 5.1.1.13), encoded by ASA_3552.
- H(+) + diphosphate(3-) + AMP + (N(omega)-L-arginino)succinate(1-) <-> L-citrulline zwitterion + ATP + L-aspartate(1-) in the intracellular. L-Citrulline:L-aspartate ligase (AMP-forming) (EC 6.3.4.5), encoded by ASA_0581.
- pyruvate + L-aspartate(1-) <-> L-alanine zwitterion + oxaloacetate in the intracellular. L-alanine:oxaloacetate aminotransferase (EC 2.6.1.12), encoded by ASA_1684 or ASA_4150.
- pyruvate + glycine <-> L-alanine zwitterion + glyoxylate in the intracellular. L-Alanine:glyoxylate aminotransferase (EC 2.6.1.44), encoded by ASA_1684 or ASA_4150.
- 3 H(+) + carbamoyl phosphate(2-) + 2 ADP + phosphate <-> CO(2) + NH4(+) + H2O + 2 ATP in the intracellular. Carbon-dioxide:ammonia ligase (ADP-forming,carbamate-phosphorylating) (EC 6.3.4.16), encoded by ASA_0223.
- L-argininium(1+) + fumarate(2-) <-> (N(omega)-L-arginino)succinate(1-) in the intracellular. 2-(Nomega-L-arginino)succinate arginine-lyase (fumarate-forming) (EC 4.3.2.1), encoded by ASA_0582.

Genes: ASA_2433, ASA_1389, ASA_3120, ASA_1648, ASA_1649, ASA_0227, ASA_0228, ASA_0247, ASA_0472, ASA_0944, ASA_2510, ASA_1666, ASA_1667, ASA_3552, ASA_3493, ASA_1546, ASA_1684, ASA_0581, ASA_3435, ASA_0582, ASA_4150, ASA_1992, ASA_2731, ASA_3021, ASA_0823, ASA_0172, ASA_4120, ASA_0837, ASA_0767, ASA_4342, ASA_1963, ASA_2828, ASA_0223